ROS detoxification in Enterococcus faecalis DS5
Subsystem of AGORA2 Enterococcus faecalis DS5, a genome-scale metabolic model of Enterococcus faecalis DS5, version 2.01. It holds 3 reactions and 7 genes.

1. Superoxide Dismutase, EC 1.15.1.1
   2 H+ + 2 superoxide => Hydrogen peroxide + O2  (cytosol)
   Genes: EFEG_RS12515 or WP_002361201.1

2. hydrogen peroxide reductase (thioredoxin), EC 1.11.1.7
   Hydrogen peroxide + Reduced thioredoxin => 2 H2O + Oxidized thioredoxin  (cytosol)
   Genes: WP_002361283.1 or WP_002365483.1 or EFEG_RS18900

3. Hydrogen-Peroxide:Hydrogen-Peroxide Oxidoreductase Ec:1.11.1.6
   2 Hydrogen peroxide => 2 H2O + O2  (cytosol)
   Genes: (EFEG_RS19495 or WP_002365671.1) or (EFEG_RS19495 or WP_002365671.1)

Genes: EFEG_RS12515, WP_002361201.1, WP_002361283.1, WP_002365483.1, EFEG_RS18900, EFEG_RS19495, WP_002365671.1